Lysophosphatidylcholine acyltransferase 2 (gene LPCAT2, UniProt Q7L5N7, HMDBP07290, locus 16q12.2); also called 1-acylglycerophosphocholine O-acyltransferase, 1-alkylglycerophosphocholine O-acetyltransferase, Acetyl-CoA:lyso-PAF acetyltransferase, Acetyl-CoA:lyso-platelet-activating factor acetyltransferase, Acyltransferase-like 1, LPC acyltransferase 2, LPCAT-2, Lyso-PAF acetyltransferase, LysoPAFAT, LysoPC acyltransferase 2 (part 7 of 10)

Organism: Homo sapiens

Associated metabolites
PC(20:5(5Z,8Z,11Z,14Z,16E)-OH(18R)/14:0); PC(20:5(5Z,8Z,11Z,14Z,16E)-OH(18R)/14:1(9Z)); PC(20:5(5Z,8Z,11Z,14Z,16E)-OH(18R)/15:0); PC(20:5(5Z,8Z,11Z,14Z,16E)-OH(18R)/16:0); PC(20:5(5Z,8Z,11Z,14Z,16E)-OH(18R)/16:1(9Z)); PC(20:5(5Z,8Z,11Z,14Z,16E)-OH(18R)/17:0); PC(20:5(5Z,8Z,11Z,14Z,16E)-OH(18R)/18:0); PC(20:5(5Z,8Z,11Z,14Z,16E)-OH(18R)/18:1(11Z)); PC(20:5(5Z,8Z,11Z,14Z,16E)-OH(18R)/18:1(9Z)); PC(20:5(5Z,8Z,11Z,14Z,16E)-OH(18R)/18:2(9Z,12Z)); PC(20:5(5Z,8Z,11Z,14Z,16E)-OH(18R)/18:3(6Z,9Z,12Z)); PC(20:5(5Z,8Z,11Z,14Z,16E)-OH(18R)/18:3(9Z,12Z,15Z)); PC(20:5(5Z,8Z,11Z,14Z,16E)-OH(18R)/18:4(6Z,9Z,12Z,15Z)); PC(20:5(5Z,8Z,11Z,14Z,16E)-OH(18R)/20:0); PC(20:5(5Z,8Z,11Z,14Z,16E)-OH(18R)/20:1(11Z)); PC(20:5(5Z,8Z,11Z,14Z,16E)-OH(18R)/20:2(11Z,14Z)); PC(20:5(5Z,8Z,11Z,14Z,16E)-OH(18R)/20:3(5Z,8Z,11Z)); PC(20:5(5Z,8Z,11Z,14Z,16E)-OH(18R)/20:3(8Z,11Z,14Z)); PC(20:5(5Z,8Z,11Z,14Z,16E)-OH(18R)/20:4(5Z,8Z,11Z,14Z)); PC(20:5(5Z,8Z,11Z,14Z,16E)-OH(18R)/20:4(8Z,11Z,14Z,17Z)); PC(20:5(5Z,8Z,11Z,14Z,16E)-OH(18R)/20:5(5Z,8Z,11Z,14Z,17Z)); PC(20:5(5Z,8Z,11Z,14Z,16E)-OH(18R)/22:0); PC(20:5(5Z,8Z,11Z,14Z,16E)-OH(18R)/22:1(13Z)); PC(20:5(5Z,8Z,11Z,14Z,16E)-OH(18R)/22:2(13Z,16Z)); PC(20:5(5Z,8Z,11Z,14Z,16E)-OH(18R)/22:3(10Z,13Z,16Z)); PC(20:5(5Z,8Z,11Z,14Z,16E)-OH(18R)/22:4(7Z,10Z,13Z,16Z)); PC(20:5(5Z,8Z,11Z,14Z,16E)-OH(18R)/22:5(4Z,7Z,10Z,13Z,16Z)); PC(20:5(5Z,8Z,11Z,14Z,16E)-OH(18R)/22:5(7Z,10Z,13Z,16Z,19Z)); PC(20:5(5Z,8Z,11Z,14Z,16E)-OH(18R)/22:6(4Z,7Z,10Z,13Z,16Z,19Z)); PC(20:5(5Z,8Z,11Z,14Z,16E)-OH(18R)/24:0); PC(20:5(5Z,8Z,11Z,14Z,16E)-OH(18R)/24:1(15Z)); PC(20:5(5Z,8Z,11Z,14Z,16E)-OH(18R)/2:0); PC(20:5(5Z,8Z,11Z,14Z,16E)-OH(18R)/DiMe(11,3)); PC(20:5(5Z,8Z,11Z,14Z,16E)-OH(18R)/DiMe(11,5)); PC(20:5(5Z,8Z,11Z,14Z,16E)-OH(18R)/DiMe(13,5)); PC(20:5(5Z,8Z,11Z,14Z,16E)-OH(18R)/DiMe(9,3)); PC(20:5(5Z,8Z,11Z,14Z,16E)-OH(18R)/DiMe(9,5)); PC(20:5(5Z,8Z,11Z,14Z,16E)-OH(18R)/P-16:0); PC(20:5(5Z,8Z,11Z,14Z,16E)-OH(18R)/P-18:0); PC(20:5(5Z,8Z,11Z,14Z,16E)-OH(18R)/P-18:1(11Z)); PC(20:5(5Z,8Z,11Z,14Z,16E)-OH(18R)/P-18:1(9Z)); PC(20:5(5Z,8Z,11Z,14Z,17Z)/18:1(12Z)-2OH(9,10)); PC(20:5(5Z,8Z,11Z,14Z,17Z)/18:1(12Z)-O(9S,10R)); PC(20:5(5Z,8Z,11Z,14Z,17Z)/18:1(9Z)-O(12,13)); PC(20:5(5Z,8Z,11Z,14Z,17Z)/18:2(10E,12Z)+=O(9)); PC(20:5(5Z,8Z,11Z,14Z,17Z)/18:2(9Z,11E)+=O(13)); PC(20:5(5Z,8Z,11Z,14Z,17Z)/18:3(10,12,15)-OH(9)); PC(20:5(5Z,8Z,11Z,14Z,17Z)/18:3(9,11,15)-OH(13)); PC(20:5(5Z,8Z,11Z,14Z,17Z)/20:3(5Z,11Z,14Z)-O(8,9)); PC(20:5(5Z,8Z,11Z,14Z,17Z)/20:3(5Z,8Z,11Z)-O(14R,15S)); PC(20:5(5Z,8Z,11Z,14Z,17Z)/20:3(5Z,8Z,14Z)-O(11S,12R)); PC(20:5(5Z,8Z,11Z,14Z,17Z)/20:3(6,8,11)-OH(5)); PC(20:5(5Z,8Z,11Z,14Z,17Z)/20:3(8Z,11Z,14Z)-2OH(5,6)); PC(20:5(5Z,8Z,11Z,14Z,17Z)/20:3(8Z,11Z,14Z)-O(5,6)); PC(20:5(5Z,8Z,11Z,14Z,17Z)/20:4(5E,8Z,12Z,14Z)-OH(11R)); PC(20:5(5Z,8Z,11Z,14Z,17Z)/20:4(5Z,7E,11Z,14Z)-OH(9)); PC(20:5(5Z,8Z,11Z,14Z,17Z)/20:4(5Z,8Z,10E,14Z)-OH(12S)); PC(20:5(5Z,8Z,11Z,14Z,17Z)/20:4(5Z,8Z,11Z,13E)+=O(15)); PC(20:5(5Z,8Z,11Z,14Z,17Z)/20:4(5Z,8Z,11Z,13E)-OH(15S)); PC(20:5(5Z,8Z,11Z,14Z,17Z)/20:4(5Z,8Z,11Z,14Z)-OH(16R)); PC(20:5(5Z,8Z,11Z,14Z,17Z)/20:4(5Z,8Z,11Z,14Z)-OH(17)); PC(20:5(5Z,8Z,11Z,14Z,17Z)/20:4(5Z,8Z,11Z,14Z)-OH(18R)); PC(20:5(5Z,8Z,11Z,14Z,17Z)/20:4(5Z,8Z,11Z,14Z)-OH(19S)); PC(20:5(5Z,8Z,11Z,14Z,17Z)/20:4(5Z,8Z,11Z,14Z)-OH(20)); PC(20:5(5Z,8Z,11Z,14Z,17Z)/20:4(6E,8Z,11Z,13E)-2OH(5S,15S)); PC(20:5(5Z,8Z,11Z,14Z,17Z)/20:4(6E,8Z,11Z,14Z)+=O(5)); PC(20:5(5Z,8Z,11Z,14Z,17Z)/20:4(6E,8Z,11Z,14Z)-OH(5S)); PC(20:5(5Z,8Z,11Z,14Z,17Z)/20:4(6Z,8E,10E,14Z)-2OH(5S,12R)); PC(20:5(5Z,8Z,11Z,14Z,17Z)/20:4(7E,9E,11Z,13E)-3OH(5S,6R,15S)); PC(20:5(5Z,8Z,11Z,14Z,17Z)/20:4(8Z,11Z,14Z,17Z)-2OH(5S,6R)); PC(20:5(5Z,8Z,11Z,14Z,17Z)/20:5(5Z,8Z,10E,14Z,17Z)-OH(12)); PC(20:5(5Z,8Z,11Z,14Z,17Z)/20:5(5Z,8Z,11Z,14Z,16E)-OH(18)); PC(20:5(5Z,8Z,11Z,14Z,17Z)/20:5(5Z,8Z,11Z,14Z,16E)-OH(18R)); PC(20:5(5Z,8Z,11Z,14Z,17Z)/20:5(6E,8Z,11Z,14Z,17Z)-OH(5)); PC(20:5(5Z,8Z,11Z,14Z,17Z)/20:5(7Z,9Z,11E,13E,17Z)-3OH(5,6,15)); PC(20:5(5Z,8Z,11Z,14Z,17Z)/22:5(4Z,7Z,10Z,13Z,19Z)-O(16,17)); PC(20:5(5Z,8Z,11Z,14Z,17Z)/22:6(4Z,7Z,10Z,12E,16Z,19Z)-OH(14)); PC(20:5(5Z,8Z,11Z,14Z,17Z)/22:6(4Z,7Z,10Z,13E,15E,19Z)-OH(17)); PC(20:5(5Z,8Z,11Z,14Z,17Z)/22:6(4Z,7Z,11E,13Z,15E,19Z)-2OH(10S,17)); PC(20:5(5Z,8Z,11Z,14Z,17Z)/22:6(4Z,8Z,10Z,13Z,16Z,19Z)-OH(7)); PC(20:5(5Z,8Z,11Z,14Z,17Z)/22:6(5Z,7Z,10Z,13Z,16Z,19Z)-OH(4)); PC(20:5(5Z,8Z,11Z,14Z,17Z)/22:6(5Z,8E,10Z,13Z,15E,19Z)-2OH(7S, 17S)); PC(20:5(5Z,8Z,11Z,14Z,17Z)/5-iso PGF2VI); PC(20:5(5Z,8Z,11Z,14Z,17Z)/6 keto-PGF1alpha); PC(20:5(5Z,8Z,11Z,14Z,17Z)/LTE4); PC(20:5(5Z,8Z,11Z,14Z,17Z)/PGD1); PC(20:5(5Z,8Z,11Z,14Z,17Z)/PGD2); PC(20:5(5Z,8Z,11Z,14Z,17Z)/PGE1); PC(20:5(5Z,8Z,11Z,14Z,17Z)/PGE2); PC(20:5(5Z,8Z,11Z,14Z,17Z)/PGF1alpha); PC(20:5(5Z,8Z,11Z,14Z,17Z)/PGF2alpha); PC(20:5(5Z,8Z,11Z,14Z,17Z)/PGJ2); PC(20:5(5Z,8Z,11Z,14Z,17Z)/TXB2); PC(20:5(6E,8Z,11Z,14Z,17Z)-OH(5)/14:0); PC(20:5(6E,8Z,11Z,14Z,17Z)-OH(5)/14:1(9Z)); PC(20:5(6E,8Z,11Z,14Z,17Z)-OH(5)/15:0); PC(20:5(6E,8Z,11Z,14Z,17Z)-OH(5)/16:0); PC(20:5(6E,8Z,11Z,14Z,17Z)-OH(5)/16:1(9Z)); PC(20:5(6E,8Z,11Z,14Z,17Z)-OH(5)/17:0); PC(20:5(6E,8Z,11Z,14Z,17Z)-OH(5)/18:0); PC(20:5(6E,8Z,11Z,14Z,17Z)-OH(5)/18:1(11Z)); PC(20:5(6E,8Z,11Z,14Z,17Z)-OH(5)/18:1(9Z)); PC(20:5(6E,8Z,11Z,14Z,17Z)-OH(5)/18:2(9Z,12Z)); PC(20:5(6E,8Z,11Z,14Z,17Z)-OH(5)/18:3(6Z,9Z,12Z)); PC(20:5(6E,8Z,11Z,14Z,17Z)-OH(5)/18:3(9Z,12Z,15Z)); PC(20:5(6E,8Z,11Z,14Z,17Z)-OH(5)/18:4(6Z,9Z,12Z,15Z)); PC(20:5(6E,8Z,11Z,14Z,17Z)-OH(5)/20:0); PC(20:5(6E,8Z,11Z,14Z,17Z)-OH(5)/20:1(11Z)); PC(20:5(6E,8Z,11Z,14Z,17Z)-OH(5)/20:2(11Z,14Z)); PC(20:5(6E,8Z,11Z,14Z,17Z)-OH(5)/20:3(5Z,8Z,11Z)); PC(20:5(6E,8Z,11Z,14Z,17Z)-OH(5)/20:3(8Z,11Z,14Z)); PC(20:5(6E,8Z,11Z,14Z,17Z)-OH(5)/20:4(5Z,8Z,11Z,14Z)); PC(20:5(6E,8Z,11Z,14Z,17Z)-OH(5)/20:4(8Z,11Z,14Z,17Z)); PC(20:5(6E,8Z,11Z,14Z,17Z)-OH(5)/20:5(5Z,8Z,11Z,14Z,17Z)); PC(20:5(6E,8Z,11Z,14Z,17Z)-OH(5)/22:0); PC(20:5(6E,8Z,11Z,14Z,17Z)-OH(5)/22:1(13Z)); PC(20:5(6E,8Z,11Z,14Z,17Z)-OH(5)/22:2(13Z,16Z)); PC(20:5(6E,8Z,11Z,14Z,17Z)-OH(5)/22:3(10Z,13Z,16Z)); PC(20:5(6E,8Z,11Z,14Z,17Z)-OH(5)/22:4(7Z,10Z,13Z,16Z)); PC(20:5(6E,8Z,11Z,14Z,17Z)-OH(5)/22:5(4Z,7Z,10Z,13Z,16Z)); PC(20:5(6E,8Z,11Z,14Z,17Z)-OH(5)/22:5(7Z,10Z,13Z,16Z,19Z)); PC(20:5(6E,8Z,11Z,14Z,17Z)-OH(5)/22:6(4Z,7Z,10Z,13Z,16Z,19Z)); PC(20:5(6E,8Z,11Z,14Z,17Z)-OH(5)/24:0); PC(20:5(6E,8Z,11Z,14Z,17Z)-OH(5)/24:1(15Z)); PC(20:5(6E,8Z,11Z,14Z,17Z)-OH(5)/2:0); PC(20:5(6E,8Z,11Z,14Z,17Z)-OH(5)/DiMe(11,3)); PC(20:5(6E,8Z,11Z,14Z,17Z)-OH(5)/DiMe(11,5)); PC(20:5(6E,8Z,11Z,14Z,17Z)-OH(5)/DiMe(13,5)); PC(20:5(6E,8Z,11Z,14Z,17Z)-OH(5)/DiMe(9,3)); PC(20:5(6E,8Z,11Z,14Z,17Z)-OH(5)/DiMe(9,5)); PC(20:5(6E,8Z,11Z,14Z,17Z)-OH(5)/P-16:0); PC(20:5(6E,8Z,11Z,14Z,17Z)-OH(5)/P-18:0); PC(20:5(6E,8Z,11Z,14Z,17Z)-OH(5)/P-18:1(11Z)); PC(20:5(6E,8Z,11Z,14Z,17Z)-OH(5)/P-18:1(9Z)); PC(20:5(7Z,9Z,11E,13E,17Z)-3OH(5,6,15)/14:0); PC(20:5(7Z,9Z,11E,13E,17Z)-3OH(5,6,15)/14:1(9Z)); PC(20:5(7Z,9Z,11E,13E,17Z)-3OH(5,6,15)/15:0); PC(20:5(7Z,9Z,11E,13E,17Z)-3OH(5,6,15)/16:0); PC(20:5(7Z,9Z,11E,13E,17Z)-3OH(5,6,15)/16:1(9Z)); PC(20:5(7Z,9Z,11E,13E,17Z)-3OH(5,6,15)/17:0); PC(20:5(7Z,9Z,11E,13E,17Z)-3OH(5,6,15)/18:0); PC(20:5(7Z,9Z,11E,13E,17Z)-3OH(5,6,15)/18:1(11Z)); PC(20:5(7Z,9Z,11E,13E,17Z)-3OH(5,6,15)/18:1(9Z)); PC(20:5(7Z,9Z,11E,13E,17Z)-3OH(5,6,15)/18:2(9Z,12Z)); PC(20:5(7Z,9Z,11E,13E,17Z)-3OH(5,6,15)/18:3(6Z,9Z,12Z)); PC(20:5(7Z,9Z,11E,13E,17Z)-3OH(5,6,15)/18:3(9Z,12Z,15Z)); PC(20:5(7Z,9Z,11E,13E,17Z)-3OH(5,6,15)/18:4(6Z,9Z,12Z,15Z)); PC(20:5(7Z,9Z,11E,13E,17Z)-3OH(5,6,15)/20:0); PC(20:5(7Z,9Z,11E,13E,17Z)-3OH(5,6,15)/20:1(11Z)); PC(20:5(7Z,9Z,11E,13E,17Z)-3OH(5,6,15)/20:2(11Z,14Z)); PC(20:5(7Z,9Z,11E,13E,17Z)-3OH(5,6,15)/20:3(5Z,8Z,11Z)); PC(20:5(7Z,9Z,11E,13E,17Z)-3OH(5,6,15)/20:3(8Z,11Z,14Z)); PC(20:5(7Z,9Z,11E,13E,17Z)-3OH(5,6,15)/20:4(5Z,8Z,11Z,14Z)); PC(20:5(7Z,9Z,11E,13E,17Z)-3OH(5,6,15)/20:4(8Z,11Z,14Z,17Z)); PC(20:5(7Z,9Z,11E,13E,17Z)-3OH(5,6,15)/20:5(5Z,8Z,11Z,14Z,17Z)); PC(20:5(7Z,9Z,11E,13E,17Z)-3OH(5,6,15)/22:0); PC(20:5(7Z,9Z,11E,13E,17Z)-3OH(5,6,15)/22:1(13Z)); PC(20:5(7Z,9Z,11E,13E,17Z)-3OH(5,6,15)/22:2(13Z,16Z)); PC(20:5(7Z,9Z,11E,13E,17Z)-3OH(5,6,15)/22:3(10Z,13Z,16Z)); PC(20:5(7Z,9Z,11E,13E,17Z)-3OH(5,6,15)/22:4(7Z,10Z,13Z,16Z)); PC(20:5(7Z,9Z,11E,13E,17Z)-3OH(5,6,15)/22:5(4Z,7Z,10Z,13Z,16Z)); PC(20:5(7Z,9Z,11E,13E,17Z)-3OH(5,6,15)/22:5(7Z,10Z,13Z,16Z,19Z)); PC(20:5(7Z,9Z,11E,13E,17Z)-3OH(5,6,15)/22:6(4Z,7Z,10Z,13Z,16Z,19Z)); PC(20:5(7Z,9Z,11E,13E,17Z)-3OH(5,6,15)/24:0); PC(20:5(7Z,9Z,11E,13E,17Z)-3OH(5,6,15)/24:1(15Z)); PC(20:5(7Z,9Z,11E,13E,17Z)-3OH(5,6,15)/2:0); PC(20:5(7Z,9Z,11E,13E,17Z)-3OH(5,6,15)/DiMe(11,3)); PC(20:5(7Z,9Z,11E,13E,17Z)-3OH(5,6,15)/DiMe(11,5)); PC(20:5(7Z,9Z,11E,13E,17Z)-3OH(5,6,15)/DiMe(13,5)); PC(20:5(7Z,9Z,11E,13E,17Z)-3OH(5,6,15)/DiMe(9,3)); PC(20:5(7Z,9Z,11E,13E,17Z)-3OH(5,6,15)/DiMe(9,5)); PC(20:5(7Z,9Z,11E,13E,17Z)-3OH(5,6,15)/P-16:0); PC(20:5(7Z,9Z,11E,13E,17Z)-3OH(5,6,15)/P-18:0); PC(20:5(7Z,9Z,11E,13E,17Z)-3OH(5,6,15)/P-18:1(11Z)); PC(20:5(7Z,9Z,11E,13E,17Z)-3OH(5,6,15)/P-18:1(9Z)); PC(22:0/18:1(12Z)-2OH(9,10)); PC(22:0/18:1(12Z)-O(9S,10R)); PC(22:0/18:1(9Z)-O(12,13)); PC(22:0/18:2(10E,12Z)+=O(9)); PC(22:0/18:2(9Z,11E)+=O(13)); PC(22:0/18:3(10,12,15)-OH(9)); PC(22:0/18:3(9,11,15)-OH(13)); PC(22:0/20:3(5Z,11Z,14Z)-O(8,9)); PC(22:0/20:3(5Z,8Z,11Z)-O(14R,15S)); PC(22:0/20:3(5Z,8Z,14Z)-O(11S,12R)); PC(22:0/20:3(6,8,11)-OH(5)); PC(22:0/20:3(8Z,11Z,14Z)-2OH(5,6)); PC(22:0/20:3(8Z,11Z,14Z)-O(5,6)); PC(22:0/20:4(5E,8Z,12Z,14Z)-OH(11R)); PC(22:0/20:4(5Z,7E,11Z,14Z)-OH(9)); PC(22:0/20:4(5Z,8Z,10E,14Z)-OH(12S)); PC(22:0/20:4(5Z,8Z,11Z,13E)+=O(15)); PC(22:0/20:4(5Z,8Z,11Z,13E)-OH(15S)); PC(22:0/20:4(5Z,8Z,11Z,14Z)-OH(16R)); PC(22:0/20:4(5Z,8Z,11Z,14Z)-OH(17)); PC(22:0/20:4(5Z,8Z,11Z,14Z)-OH(18R)); PC(22:0/20:4(5Z,8Z,11Z,14Z)-OH(19S)); PC(22:0/20:4(5Z,8Z,11Z,14Z)-OH(20)); PC(22:0/20:4(6E,8Z,11Z,13E)-2OH(5S,15S)); PC(22:0/20:4(6E,8Z,11Z,14Z)+=O(5)); PC(22:0/20:4(6E,8Z,11Z,14Z)-OH(5S)); PC(22:0/20:4(6Z,8E,10E,14Z)-2OH(5S,12R)); PC(22:0/20:4(7E,9E,11Z,13E)-3OH(5S,6R,15S)); PC(22:0/20:4(8Z,11Z,14Z,17Z)-2OH(5S,6R)); PC(22:0/20:5(5Z,8Z,10E,14Z,17Z)-OH(12)); PC(22:0/20:5(5Z,8Z,11Z,14Z,16E)-OH(18)); PC(22:0/20:5(5Z,8Z,11Z,14Z,16E)-OH(18R)); PC(22:0/20:5(6E,8Z,11Z,14Z,17Z)-OH(5)); PC(22:0/20:5(7Z,9Z,11E,13E,17Z)-3OH(5,6,15)); PC(22:0/22:5(4Z,7Z,10Z,13Z,19Z)-O(16,17)); PC(22:0/22:6(4Z,7Z,10Z,12E,16Z,19Z)-OH(14)); PC(22:0/22:6(4Z,7Z,10Z,13E,15E,19Z)-OH(17)); PC(22:0/22:6(4Z,7Z,11E,13Z,15E,19Z)-2OH(10S,17)); PC(22:0/22:6(4Z,8Z,10Z,13Z,16Z,19Z)-OH(7)); PC(22:0/22:6(5Z,7Z,10Z,13Z,16Z,19Z)-OH(4)); PC(22:0/22:6(5Z,8E,10Z,13Z,15E,19Z)-2OH(7S, 17S)); PC(22:0/5-iso PGF2VI); PC(22:0/6 keto-PGF1alpha); PC(22:0/LTE4); PC(22:0/PGD1); PC(22:0/PGD2); PC(22:0/PGE1); PC(22:0/PGE2); PC(22:0/PGF1alpha); PC(22:0/PGF2alpha); PC(22:0/PGJ2); PC(22:0/TXB2); PC(22:1(13Z)/18:1(12Z)-2OH(9,10)); PC(22:1(13Z)/18:1(12Z)-O(9S,10R)); PC(22:1(13Z)/18:1(9Z)-O(12,13)); PC(22:1(13Z)/18:2(10E,12Z)+=O(9)); PC(22:1(13Z)/18:2(9Z,11E)+=O(13)); PC(22:1(13Z)/18:3(10,12,15)-OH(9)); PC(22:1(13Z)/18:3(9,11,15)-OH(13)); PC(22:1(13Z)/20:3(5Z,11Z,14Z)-O(8,9)); PC(22:1(13Z)/20:3(5Z,8Z,11Z)-O(14R,15S)); PC(22:1(13Z)/20:3(5Z,8Z,14Z)-O(11S,12R)); PC(22:1(13Z)/20:3(6,8,11)-OH(5)); PC(22:1(13Z)/20:3(8Z,11Z,14Z)-2OH(5,6)); PC(22:1(13Z)/20:3(8Z,11Z,14Z)-O(5,6)); PC(22:1(13Z)/20:4(5E,8Z,12Z,14Z)-OH(11R)); PC(22:1(13Z)/20:4(5Z,7E,11Z,14Z)-OH(9)); PC(22:1(13Z)/20:4(5Z,8Z,10E,14Z)-OH(12S)); PC(22:1(13Z)/20:4(5Z,8Z,11Z,13E)+=O(15)); PC(22:1(13Z)/20:4(5Z,8Z,11Z,13E)-OH(15S)); PC(22:1(13Z)/20:4(5Z,8Z,11Z,14Z)-OH(16R)); PC(22:1(13Z)/20:4(5Z,8Z,11Z,14Z)-OH(17)); PC(22:1(13Z)/20:4(5Z,8Z,11Z,14Z)-OH(18R)); PC(22:1(13Z)/20:4(5Z,8Z,11Z,14Z)-OH(19S)); PC(22:1(13Z)/20:4(5Z,8Z,11Z,14Z)-OH(20)); PC(22:1(13Z)/20:4(6E,8Z,11Z,13E)-2OH(5S,15S)); PC(22:1(13Z)/20:4(6E,8Z,11Z,14Z)+=O(5)); PC(22:1(13Z)/20:4(6E,8Z,11Z,14Z)-OH(5S)); PC(22:1(13Z)/20:4(6Z,8E,10E,14Z)-2OH(5S,12R)); PC(22:1(13Z)/20:4(7E,9E,11Z,13E)-3OH(5S,6R,15S)); PC(22:1(13Z)/20:4(8Z,11Z,14Z,17Z)-2OH(5S,6R)); PC(22:1(13Z)/20:5(5Z,8Z,10E,14Z,17Z)-OH(12)); PC(22:1(13Z)/20:5(5Z,8Z,11Z,14Z,16E)-OH(18)); PC(22:1(13Z)/20:5(5Z,8Z,11Z,14Z,16E)-OH(18R)); PC(22:1(13Z)/20:5(6E,8Z,11Z,14Z,17Z)-OH(5)); PC(22:1(13Z)/20:5(7Z,9Z,11E,13E,17Z)-3OH(5,6,15)); PC(22:1(13Z)/22:5(4Z,7Z,10Z,13Z,19Z)-O(16,17)); PC(22:1(13Z)/22:6(4Z,7Z,10Z,12E,16Z,19Z)-OH(14)); PC(22:1(13Z)/22:6(4Z,7Z,10Z,13E,15E,19Z)-OH(17)); PC(22:1(13Z)/22:6(4Z,7Z,11E,13Z,15E,19Z)-2OH(10S,17)); PC(22:1(13Z)/22:6(4Z,8Z,10Z,13Z,16Z,19Z)-OH(7)); PC(22:1(13Z)/22:6(5Z,7Z,10Z,13Z,16Z,19Z)-OH(4)); PC(22:1(13Z)/22:6(5Z,8E,10Z,13Z,15E,19Z)-2OH(7S, 17S)); PC(22:1(13Z)/5-iso PGF2VI); PC(22:1(13Z)/6 keto-PGF1alpha); PC(22:1(13Z)/LTE4); PC(22:1(13Z)/PGD1); PC(22:1(13Z)/PGD2); PC(22:1(13Z)/PGE1); PC(22:1(13Z)/PGE2); PC(22:1(13Z)/PGF1alpha); PC(22:1(13Z)/PGF2alpha); PC(22:1(13Z)/PGJ2); PC(22:1(13Z)/TXB2); PC(22:2(13Z,16Z)/18:1(12Z)-2OH(9,10)); PC(22:2(13Z,16Z)/18:1(12Z)-O(9S,10R)); PC(22:2(13Z,16Z)/18:1(9Z)-O(12,13)); PC(22:2(13Z,16Z)/18:2(10E,12Z)+=O(9)); PC(22:2(13Z,16Z)/18:2(9Z,11E)+=O(13)); PC(22:2(13Z,16Z)/18:3(10,12,15)-OH(9)); PC(22:2(13Z,16Z)/18:3(9,11,15)-OH(13)); PC(22:2(13Z,16Z)/20:3(5Z,11Z,14Z)-O(8,9)); PC(22:2(13Z,16Z)/20:3(5Z,8Z,11Z)-O(14R,15S)); PC(22:2(13Z,16Z)/20:3(5Z,8Z,14Z)-O(11S,12R)); PC(22:2(13Z,16Z)/20:3(6,8,11)-OH(5)); PC(22:2(13Z,16Z)/20:3(8Z,11Z,14Z)-2OH(5,6)); PC(22:2(13Z,16Z)/20:3(8Z,11Z,14Z)-O(5,6)); PC(22:2(13Z,16Z)/20:4(5E,8Z,12Z,14Z)-OH(11R)); PC(22:2(13Z,16Z)/20:4(5Z,7E,11Z,14Z)-OH(9)); PC(22:2(13Z,16Z)/20:4(5Z,8Z,10E,14Z)-OH(12S)); PC(22:2(13Z,16Z)/20:4(5Z,8Z,11Z,13E)+=O(15)); PC(22:2(13Z,16Z)/20:4(5Z,8Z,11Z,13E)-OH(15S)); PC(22:2(13Z,16Z)/20:4(5Z,8Z,11Z,14Z)-OH(16R)); PC(22:2(13Z,16Z)/20:4(5Z,8Z,11Z,14Z)-OH(17)); PC(22:2(13Z,16Z)/20:4(5Z,8Z,11Z,14Z)-OH(18R)); PC(22:2(13Z,16Z)/20:4(5Z,8Z,11Z,14Z)-OH(19S)); PC(22:2(13Z,16Z)/20:4(5Z,8Z,11Z,14Z)-OH(20)); PC(22:2(13Z,16Z)/20:4(6E,8Z,11Z,13E)-2OH(5S,15S)); PC(22:2(13Z,16Z)/20:4(6E,8Z,11Z,14Z)+=O(5)); PC(22:2(13Z,16Z)/20:4(6E,8Z,11Z,14Z)-OH(5S)); PC(22:2(13Z,16Z)/20:4(6Z,8E,10E,14Z)-2OH(5S,12R)); PC(22:2(13Z,16Z)/20:4(7E,9E,11Z,13E)-3OH(5S,6R,15S)); PC(22:2(13Z,16Z)/20:4(8Z,11Z,14Z,17Z)-2OH(5S,6R)); PC(22:2(13Z,16Z)/20:5(5Z,8Z,10E,14Z,17Z)-OH(12)); PC(22:2(13Z,16Z)/20:5(5Z,8Z,11Z,14Z,16E)-OH(18)); PC(22:2(13Z,16Z)/20:5(5Z,8Z,11Z,14Z,16E)-OH(18R)); PC(22:2(13Z,16Z)/20:5(6E,8Z,11Z,14Z,17Z)-OH(5)); PC(22:2(13Z,16Z)/20:5(7Z,9Z,11E,13E,17Z)-3OH(5,6,15)); PC(22:2(13Z,16Z)/22:5(4Z,7Z,10Z,13Z,19Z)-O(16,17)); PC(22:2(13Z,16Z)/22:6(4Z,7Z,10Z,12E,16Z,19Z)-OH(14)); PC(22:2(13Z,16Z)/22:6(4Z,7Z,10Z,13E,15E,19Z)-OH(17)); PC(22:2(13Z,16Z)/22:6(4Z,7Z,11E,13Z,15E,19Z)-2OH(10S,17)); PC(22:2(13Z,16Z)/22:6(4Z,8Z,10Z,13Z,16Z,19Z)-OH(7)); PC(22:2(13Z,16Z)/22:6(5Z,7Z,10Z,13Z,16Z,19Z)-OH(4)); PC(22:2(13Z,16Z)/22:6(5Z,8E,10Z,13Z,15E,19Z)-2OH(7S, 17S)); PC(22:2(13Z,16Z)/5-iso PGF2VI); PC(22:2(13Z,16Z)/6 keto-PGF1alpha); PC(22:2(13Z,16Z)/LTE4); PC(22:2(13Z,16Z)/PGD1); PC(22:2(13Z,16Z)/PGD2); PC(22:2(13Z,16Z)/PGE1); PC(22:2(13Z,16Z)/PGE2); PC(22:2(13Z,16Z)/PGF1alpha); PC(22:2(13Z,16Z)/PGF2alpha); PC(22:2(13Z,16Z)/PGJ2); PC(22:2(13Z,16Z)/TXB2); PC(22:3(10Z,13Z,16Z)/18:1(12Z)-2OH(9,10)); PC(22:3(10Z,13Z,16Z)/18:1(12Z)-O(9S,10R)); PC(22:3(10Z,13Z,16Z)/18:1(9Z)-O(12,13)); PC(22:3(10Z,13Z,16Z)/18:2(10E,12Z)+=O(9)); PC(22:3(10Z,13Z,16Z)/18:2(9Z,11E)+=O(13)); PC(22:3(10Z,13Z,16Z)/18:3(10,12,15)-OH(9)); PC(22:3(10Z,13Z,16Z)/18:3(9,11,15)-OH(13)); PC(22:3(10Z,13Z,16Z)/20:3(5Z,11Z,14Z)-O(8,9)); PC(22:3(10Z,13Z,16Z)/20:3(5Z,8Z,11Z)-O(14R,15S)); PC(22:3(10Z,13Z,16Z)/20:3(5Z,8Z,14Z)-O(11S,12R)); PC(22:3(10Z,13Z,16Z)/20:3(6,8,11)-OH(5)); PC(22:3(10Z,13Z,16Z)/20:3(8Z,11Z,14Z)-2OH(5,6)); PC(22:3(10Z,13Z,16Z)/20:3(8Z,11Z,14Z)-O(5,6)); PC(22:3(10Z,13Z,16Z)/20:4(5E,8Z,12Z,14Z)-OH(11R)); PC(22:3(10Z,13Z,16Z)/20:4(5Z,7E,11Z,14Z)-OH(9)); PC(22:3(10Z,13Z,16Z)/20:4(5Z,8Z,10E,14Z)-OH(12S)); PC(22:3(10Z,13Z,16Z)/20:4(5Z,8Z,11Z,13E)+=O(15)); PC(22:3(10Z,13Z,16Z)/20:4(5Z,8Z,11Z,13E)-OH(15S)); PC(22:3(10Z,13Z,16Z)/20:4(5Z,8Z,11Z,14Z)-OH(16R)); PC(22:3(10Z,13Z,16Z)/20:4(5Z,8Z,11Z,14Z)-OH(17)); PC(22:3(10Z,13Z,16Z)/20:4(5Z,8Z,11Z,14Z)-OH(18R)); PC(22:3(10Z,13Z,16Z)/20:4(5Z,8Z,11Z,14Z)-OH(19S)); PC(22:3(10Z,13Z,16Z)/20:4(5Z,8Z,11Z,14Z)-OH(20)); PC(22:3(10Z,13Z,16Z)/20:4(6E,8Z,11Z,13E)-2OH(5S,15S)); PC(22:3(10Z,13Z,16Z)/20:4(6E,8Z,11Z,14Z)+=O(5)); PC(22:3(10Z,13Z,16Z)/20:4(6E,8Z,11Z,14Z)-OH(5S)); PC(22:3(10Z,13Z,16Z)/20:4(6Z,8E,10E,14Z)-2OH(5S,12R)); PC(22:3(10Z,13Z,16Z)/20:4(7E,9E,11Z,13E)-3OH(5S,6R,15S)); PC(22:3(10Z,13Z,16Z)/20:4(8Z,11Z,14Z,17Z)-2OH(5S,6R)); PC(22:3(10Z,13Z,16Z)/20:5(5Z,8Z,10E,14Z,17Z)-OH(12)); PC(22:3(10Z,13Z,16Z)/20:5(5Z,8Z,11Z,14Z,16E)-OH(18)); PC(22:3(10Z,13Z,16Z)/20:5(5Z,8Z,11Z,14Z,16E)-OH(18R)); PC(22:3(10Z,13Z,16Z)/20:5(6E,8Z,11Z,14Z,17Z)-OH(5)); PC(22:3(10Z,13Z,16Z)/20:5(7Z,9Z,11E,13E,17Z)-3OH(5,6,15)); PC(22:3(10Z,13Z,16Z)/22:5(4Z,7Z,10Z,13Z,19Z)-O(16,17)); PC(22:3(10Z,13Z,16Z)/22:6(4Z,7Z,10Z,12E,16Z,19Z)-OH(14)); PC(22:3(10Z,13Z,16Z)/22:6(4Z,7Z,10Z,13E,15E,19Z)-OH(17)); PC(22:3(10Z,13Z,16Z)/22:6(4Z,7Z,11E,13Z,15E,19Z)-2OH(10S,17)); PC(22:3(10Z,13Z,16Z)/22:6(4Z,8Z,10Z,13Z,16Z,19Z)-OH(7)); PC(22:3(10Z,13Z,16Z)/22:6(5Z,7Z,10Z,13Z,16Z,19Z)-OH(4)); PC(22:3(10Z,13Z,16Z)/22:6(5Z,8E,10Z,13Z,15E,19Z)-2OH(7S, 17S)); PC(22:3(10Z,13Z,16Z)/5-iso PGF2VI); PC(22:3(10Z,13Z,16Z)/6 keto-PGF1alpha); PC(22:3(10Z,13Z,16Z)/LTE4); PC(22:3(10Z,13Z,16Z)/PGD1); PC(22:3(10Z,13Z,16Z)/PGD2); PC(22:3(10Z,13Z,16Z)/PGE1); PC(22:3(10Z,13Z,16Z)/PGE2); PC(22:3(10Z,13Z,16Z)/PGF1alpha); PC(22:3(10Z,13Z,16Z)/PGF2alpha); PC(22:3(10Z,13Z,16Z)/PGJ2); PC(22:3(10Z,13Z,16Z)/TXB2); PC(22:4(7Z,10Z,13Z,16Z)/18:1(12Z)-2OH(9,10)); PC(22:4(7Z,10Z,13Z,16Z)/18:1(12Z)-O(9S,10R)); PC(22:4(7Z,10Z,13Z,16Z)/18:1(9Z)-O(12,13)); PC(22:4(7Z,10Z,13Z,16Z)/18:2(10E,12Z)+=O(9)); PC(22:4(7Z,10Z,13Z,16Z)/18:2(9Z,11E)+=O(13)); PC(22:4(7Z,10Z,13Z,16Z)/18:3(10,12,15)-OH(9)); PC(22:4(7Z,10Z,13Z,16Z)/18:3(9,11,15)-OH(13)); PC(22:4(7Z,10Z,13Z,16Z)/20:3(5Z,11Z,14Z)-O(8,9)); PC(22:4(7Z,10Z,13Z,16Z)/20:3(5Z,8Z,11Z)-O(14R,15S)); PC(22:4(7Z,10Z,13Z,16Z)/20:3(5Z,8Z,14Z)-O(11S,12R)); PC(22:4(7Z,10Z,13Z,16Z)/20:3(6,8,11)-OH(5)); PC(22:4(7Z,10Z,13Z,16Z)/20:3(8Z,11Z,14Z)-2OH(5,6)); PC(22:4(7Z,10Z,13Z,16Z)/20:3(8Z,11Z,14Z)-O(5,6)); PC(22:4(7Z,10Z,13Z,16Z)/20:4(5E,8Z,12Z,14Z)-OH(11R)); PC(22:4(7Z,10Z,13Z,16Z)/20:4(5Z,7E,11Z,14Z)-OH(9)); PC(22:4(7Z,10Z,13Z,16Z)/20:4(5Z,8Z,10E,14Z)-OH(12S)); PC(22:4(7Z,10Z,13Z,16Z)/20:4(5Z,8Z,11Z,13E)+=O(15)); PC(22:4(7Z,10Z,13Z,16Z)/20:4(5Z,8Z,11Z,13E)-OH(15S)); PC(22:4(7Z,10Z,13Z,16Z)/20:4(5Z,8Z,11Z,14Z)-OH(16R)); PC(22:4(7Z,10Z,13Z,16Z)/20:4(5Z,8Z,11Z,14Z)-OH(17)); PC(22:4(7Z,10Z,13Z,16Z)/20:4(5Z,8Z,11Z,14Z)-OH(18R)); PC(22:4(7Z,10Z,13Z,16Z)/20:4(5Z,8Z,11Z,14Z)-OH(19S)); PC(22:4(7Z,10Z,13Z,16Z)/20:4(5Z,8Z,11Z,14Z)-OH(20)); PC(22:4(7Z,10Z,13Z,16Z)/20:4(6E,8Z,11Z,13E)-2OH(5S,15S)); PC(22:4(7Z,10Z,13Z,16Z)/20:4(6E,8Z,11Z,14Z)+=O(5)); PC(22:4(7Z,10Z,13Z,16Z)/20:4(6E,8Z,11Z,14Z)-OH(5S)); PC(22:4(7Z,10Z,13Z,16Z)/20:4(6Z,8E,10E,14Z)-2OH(5S,12R)); PC(22:4(7Z,10Z,13Z,16Z)/20:4(7E,9E,11Z,13E)-3OH(5S,6R,15S)); PC(22:4(7Z,10Z,13Z,16Z)/20:4(8Z,11Z,14Z,17Z)-2OH(5S,6R)); PC(22:4(7Z,10Z,13Z,16Z)/20:5(5Z,8Z,10E,14Z,17Z)-OH(12)); PC(22:4(7Z,10Z,13Z,16Z)/20:5(5Z,8Z,11Z,14Z,16E)-OH(18)); PC(22:4(7Z,10Z,13Z,16Z)/20:5(5Z,8Z,11Z,14Z,16E)-OH(18R)); PC(22:4(7Z,10Z,13Z,16Z)/20:5(6E,8Z,11Z,14Z,17Z)-OH(5)); PC(22:4(7Z,10Z,13Z,16Z)/20:5(7Z,9Z,11E,13E,17Z)-3OH(5,6,15)); PC(22:4(7Z,10Z,13Z,16Z)/22:5(4Z,7Z,10Z,13Z,19Z)-O(16,17)); PC(22:4(7Z,10Z,13Z,16Z)/22:6(4Z,7Z,10Z,12E,16Z,19Z)-OH(14)); PC(22:4(7Z,10Z,13Z,16Z)/22:6(4Z,7Z,10Z,13E,15E,19Z)-OH(17)); PC(22:4(7Z,10Z,13Z,16Z)/22:6(4Z,7Z,11E,13Z,15E,19Z)-2OH(10S,17)); PC(22:4(7Z,10Z,13Z,16Z)/22:6(4Z,8Z,10Z,13Z,16Z,19Z)-OH(7)); PC(22:4(7Z,10Z,13Z,16Z)/22:6(5Z,7Z,10Z,13Z,16Z,19Z)-OH(4)); PC(22:4(7Z,10Z,13Z,16Z)/22:6(5Z,8E,10Z,13Z,15E,19Z)-2OH(7S, 17S)); PC(22:4(7Z,10Z,13Z,16Z)/5-iso PGF2VI); PC(22:4(7Z,10Z,13Z,16Z)/6 keto-PGF1alpha); PC(22:4(7Z,10Z,13Z,16Z)/LTE4); PC(22:4(7Z,10Z,13Z,16Z)/PGD1); PC(22:4(7Z,10Z,13Z,16Z)/PGD2); PC(22:4(7Z,10Z,13Z,16Z)/PGE1); PC(22:4(7Z,10Z,13Z,16Z)/PGE2); PC(22:4(7Z,10Z,13Z,16Z)/PGF1alpha); PC(22:4(7Z,10Z,13Z,16Z)/PGF2alpha); PC(22:4(7Z,10Z,13Z,16Z)/PGJ2); PC(22:4(7Z,10Z,13Z,16Z)/TXB2); PC(22:5(4Z,7Z,10Z,13Z,16Z)/18:1(12Z)-2OH(9,10)); PC(22:5(4Z,7Z,10Z,13Z,16Z)/18:1(12Z)-O(9S,10R)); PC(22:5(4Z,7Z,10Z,13Z,16Z)/18:1(9Z)-O(12,13)); PC(22:5(4Z,7Z,10Z,13Z,16Z)/18:2(10E,12Z)+=O(9)); PC(22:5(4Z,7Z,10Z,13Z,16Z)/18:2(9Z,11E)+=O(13)); PC(22:5(4Z,7Z,10Z,13Z,16Z)/18:3(10,12,15)-OH(9)); PC(22:5(4Z,7Z,10Z,13Z,16Z)/18:3(9,11,15)-OH(13)); PC(22:5(4Z,7Z,10Z,13Z,16Z)/20:3(5Z,11Z,14Z)-O(8,9)); PC(22:5(4Z,7Z,10Z,13Z,16Z)/20:3(5Z,8Z,11Z)-O(14R,15S)); PC(22:5(4Z,7Z,10Z,13Z,16Z)/20:3(5Z,8Z,14Z)-O(11S,12R)); PC(22:5(4Z,7Z,10Z,13Z,16Z)/20:3(6,8,11)-OH(5)); PC(22:5(4Z,7Z,10Z,13Z,16Z)/20:3(8Z,11Z,14Z)-2OH(5,6)); PC(22:5(4Z,7Z,10Z,13Z,16Z)/20:3(8Z,11Z,14Z)-O(5,6)); PC(22:5(4Z,7Z,10Z,13Z,16Z)/20:4(5E,8Z,12Z,14Z)-OH(11R)); PC(22:5(4Z,7Z,10Z,13Z,16Z)/20:4(5Z,7E,11Z,14Z)-OH(9)); PC(22:5(4Z,7Z,10Z,13Z,16Z)/20:4(5Z,8Z,10E,14Z)-OH(12S)); PC(22:5(4Z,7Z,10Z,13Z,16Z)/20:4(5Z,8Z,11Z,13E)+=O(15)); PC(22:5(4Z,7Z,10Z,13Z,16Z)/20:4(5Z,8Z,11Z,13E)-OH(15S)); PC(22:5(4Z,7Z,10Z,13Z,16Z)/20:4(5Z,8Z,11Z,14Z)-OH(16R)); PC(22:5(4Z,7Z,10Z,13Z,16Z)/20:4(5Z,8Z,11Z,14Z)-OH(17)); PC(22:5(4Z,7Z,10Z,13Z,16Z)/20:4(5Z,8Z,11Z,14Z)-OH(18R)); PC(22:5(4Z,7Z,10Z,13Z,16Z)/20:4(5Z,8Z,11Z,14Z)-OH(19S)); PC(22:5(4Z,7Z,10Z,13Z,16Z)/20:4(5Z,8Z,11Z,14Z)-OH(20)); PC(22:5(4Z,7Z,10Z,13Z,16Z)/20:4(6E,8Z,11Z,13E)-2OH(5S,15S)); PC(22:5(4Z,7Z,10Z,13Z,16Z)/20:4(6E,8Z,11Z,14Z)+=O(5)); PC(22:5(4Z,7Z,10Z,13Z,16Z)/20:4(6E,8Z,11Z,14Z)-OH(5S)); PC(22:5(4Z,7Z,10Z,13Z,16Z)/20:4(6Z,8E,10E,14Z)-2OH(5S,12R)); PC(22:5(4Z,7Z,10Z,13Z,16Z)/20:4(7E,9E,11Z,13E)-3OH(5S,6R,15S)); PC(22:5(4Z,7Z,10Z,13Z,16Z)/20:4(8Z,11Z,14Z,17Z)-2OH(5S,6R)); PC(22:5(4Z,7Z,10Z,13Z,16Z)/20:5(5Z,8Z,10E,14Z,17Z)-OH(12)); PC(22:5(4Z,7Z,10Z,13Z,16Z)/20:5(5Z,8Z,11Z,14Z,16E)-OH(18)); PC(22:5(4Z,7Z,10Z,13Z,16Z)/20:5(5Z,8Z,11Z,14Z,16E)-OH(18R)); PC(22:5(4Z,7Z,10Z,13Z,16Z)/20:5(6E,8Z,11Z,14Z,17Z)-OH(5)); PC(22:5(4Z,7Z,10Z,13Z,16Z)/20:5(7Z,9Z,11E,13E,17Z)-3OH(5,6,15)); PC(22:5(4Z,7Z,10Z,13Z,16Z)/22:5(4Z,7Z,10Z,13Z,19Z)-O(16,17)); PC(22:5(4Z,7Z,10Z,13Z,16Z)/22:6(4Z,7Z,10Z,12E,16Z,19Z)-OH(14)); PC(22:5(4Z,7Z,10Z,13Z,16Z)/22:6(4Z,7Z,10Z,13E,15E,19Z)-OH(17)); PC(22:5(4Z,7Z,10Z,13Z,16Z)/22:6(4Z,7Z,11E,13Z,15E,19Z)-2OH(10S,17)); PC(22:5(4Z,7Z,10Z,13Z,16Z)/22:6(4Z,8Z,10Z,13Z,16Z,19Z)-OH(7)); PC(22:5(4Z,7Z,10Z,13Z,16Z)/22:6(5Z,7Z,10Z,13Z,16Z,19Z)-OH(4)); PC(22:5(4Z,7Z,10Z,13Z,16Z)/22:6(5Z,8E,10Z,13Z,15E,19Z)-2OH(7S, 17S)); PC(22:5(4Z,7Z,10Z,13Z,16Z)/5-iso PGF2VI); PC(22:5(4Z,7Z,10Z,13Z,16Z)/6 keto-PGF1alpha); PC(22:5(4Z,7Z,10Z,13Z,16Z)/LTE4); PC(22:5(4Z,7Z,10Z,13Z,16Z)/PGD1)